One subsystem of Model Exported from COBRA Toolbox (emilpaulitz/PCM), a genome-scale metabolic model of an organism or community that the file does not name: 3 reactions and 2 genes.

1. ATP:L-glutamate 5-phosphotransferase, EC 2.7.2.11
   Adenosine 5-triphosphate + Glutamate + 2 H+, proton -> Adenosine 5-diphosphate + L-gamma-glutamyl  (chloroplast)

2. L-glutamate-5-semialdehyde:NADP+ 5-oxidoreductase (phosphorylating), EC 1.2.1.41
   NADPH + L-gamma-glutamyl -> NADP+ + Orthophosphate + H+, proton + L-glutamic  (chloroplast)

3. L-ornithine:2-oxo-acid aminotransferase, EC 2.6.1.13
   alpha-Ketoglutarate, 2-Oxoglutarate + L-Ornithine + H+, proton <-> Glutamate + L-glutamic  (chloroplast)
   Genes: lcl_NC_050101.1_prot_NP_001150277.2_3354 or lcl_NC_050101.1_prot_NP_001333775.1_443
   Note: Evidence and GPR from Uniprot or BRENDA

Subsystem: MetaCyc:L-ornithine biosynthesis II